# De Novo Triacylglycerol Biosynthesis TG(22:0/22:5(4Z,7Z,10Z,13Z,16Z)/20:4(8Z,11Z,14Z,17Z)) (SMP0134302)

Organism: Mus musculus
Category: Metabolite Pathway / Metabolic

## Reactions among these elements
1. Dihydroxyacetone phosphate + NADH => Glycerol 3-phosphate + NAD; catalysed by Glycerol-3-phosphate dehydrogenase [NAD(+)], cytoplasmic (Gpd1)
2. Docosanoyl-CoA + Glycerol 3-phosphate => Coenzyme A + LysoPA(22:0/0:0); catalysed by Glycerol-3-phosphate acyltransferase (Gpam)
3. LysoPA(22:0/0:0) + Osbondoyl-CoA => Coenzyme A + PA(22:0/22:5(4Z,7Z,10Z,13Z,16Z)); catalysed by 1-Acyl-sn-glycerol-3-phosphate acyltransferase (Agpat2)
4. PA(22:0/22:5(4Z,7Z,10Z,13Z,16Z)) + Water => DG(22:0/22:5(4Z,7Z,10Z,13Z,16Z)/0:0) + Phosphate; catalysed by Phosphatidate phosphatase (Lpin1)
5. DG(22:0/22:5(4Z,7Z,10Z,13Z,16Z)/0:0) + Eicosatetraenoyl-CoA => TG(22:0/22:5(4Z,7Z,10Z,13Z,16Z)/20:4(8Z,11Z,14Z,17Z)) + Coenzyme A; catalysed by Diacylglycerol O-acyltransferase

## Proteins
Glycerol-3-phosphate dehydrogenase [NAD(+)], cytoplasmic (Gpd1, P13707)

## Metabolites
Coenzyme A; DG(22:0/22:5(4Z,7Z,10Z,13Z,16Z)/0:0); Dihydroxyacetone phosphate; Docosanoyl-CoA; Eicosatetraenoyl-CoA; Glycerol 3-phosphate; Hydrogen Ion; LysoPA(22:0/0:0); NAD; NADH; Osbondoyl-CoA; PA(22:0/22:5(4Z,7Z,10Z,13Z,16Z)); Phosphate; TG(22:0/22:5(4Z,7Z,10Z,13Z,16Z)/20:4(8Z,11Z,14Z,17Z)); Water

## Description
A triglyceride (TG, triacylglycerol, TAG, or triacylglyceride) is an ester derived from glycerol and three fatty acids. Triglycerides are the main constituents of body fat in humans and other animals, as well as vegetable fat. They are also present in the blood to enable the bidirectional transference of adipose fat and blood glucose from the liver, and are a major component of human skin oils. (Wikipedia) De novo biosynthesis of triglycerides is also known as the phosphatidic acid pathway, and it is mainly associated with the liver and adipose tissue. All membrane-localized enzymes are coloured dark green in the image. First, dihydroxyacetone phosphate (or glycerone phosphate) from glycolysis is used by the cytosolic enzyme glycerol-3-phosphate dehydrogenase [NAD(+)] to synthesize sn-glycerol 3-phosphate. Second, the mitochondrial outer membrane enzyme glycerol-3-phosphate acyltransferase esterifies an acyl-group to the sn-1 position of sn-glycerol 3-phosphate to form 1-acyl-sn-glycerol 3-phosphate (lysophosphatidic acid or LPA). The next three steps are localized to the endoplasmic reticulum membrane. The enzyme 1-acyl-sn-glycerol-3-phosphate acyltransferase converts LPA into phosphatidic acid (1,2-diacyl-sn-glycerol 3-phosphate) by esterifying an acyl-group to the sn-2 position of the glycerol backbone. Next, magnesium-dependent phosphatidate phosphatase catalyzes the conversion of phosphatidic acid into diacylglycerol. Last, the enzyme diacylglycerol O-acyltransferase synthesizes triacylglycerol from diacylglycerol and a fatty acyl-CoA.

## References
PMID 3027100, PMID 3755721, PMID 3015943, PMID 1721057, PMID 16682971, PMID 16141072, PMID 9299423, PMID 14656967, PMID 15367102, PMID 11792863, PMID 11138012, PMID 9789033